Gut microbiome atlas model msp_0935: Phenylpropanoid biosynthesis
Organism: Peptostreptococcus anaerobius (metagenomic species pangenome msp_0935)
7 reactions.
The model file names no subsystems; reactions are grouped by the subsystem or pathway that their identifiers have in BiGG, VMH, KEGG or MetaCyc, so a group may be only a fragment of its pathway.

1. 3,4-Dihydroxy-trans-cinnamate:CoA ligase (AMP-forming), EC 6.2.1.12
   ATP + CoA + H+ + Caffeate => PPi + AMP + Caffeoyl-CoA  (cytosol)

2. Ferulate:CoA ligase (AMP-forming), EC 6.2.1.12
   ATP + CoA + H+ + Ferulate => PPi + AMP + Feruloyl-CoA  (cytosol)

3. Sinapate:CoA ligase (AMP-forming), EC 6.2.1.12
   ATP + CoA + H+ + Sinapate => PPi + AMP + Sinapoyl-CoA  (cytosol)

4. S-adenosyl-L-methionine:caffeoyl-CoA 3-O-methyltransferase, EC 2.1.1.104
   S-Adenosyl-L-methionine + 5-Hydroxyferuloyl-CoA <=> S-Adenosyl-homocysteine + H+ + Sinapoyl-CoA  (cytosol)

5. trans-Cinnamate:CoA ligase (AMP-forming), EC 6.2.1.12
   ATP + CoA + H+ + (E)-Cinnamate => PPi + AMP + Cinnamoyl-CoA  (cytosol)

6. beta-D-Glucosyl-2-coumarinate glucohydrolase, EC 3.2.1.21
   H2O + beta-D-Glucosyl-2-coumarinate => D-Glucose + 2-Coumarinate  (cytosol)

7. 4-coumarate:CoA ligase (AMP-forming), EC 6.2.1.12
   ATP + CoA + H+ + 5-Hydroxyferulate => PPi + AMP + 5-Hydroxyferuloyl-CoA  (cytosol)